One subsystem of Path2Models BMID000000142324, a genome-scale metabolic model of Borrelia garinii BgVir: 10 reactions and 5 genes.
The model assigns no subsystems; reactions are grouped by the KEGG pathway of their KEGG reaction, so a group may be only a fragment of its pathway. Arrows are two-way because the pipeline did not curate directions.

- H(+) + CoA + ADP <-> ATP + 3'-dephospho-CoA(2-) in the intracellular. ATP:dephospho-CoA 3'-phosphotransferase (EC 2.7.1.24), encoded by coaE.
- H(+) + ATP + D-pantetheine 4'-phosphate <-> diphosphate(3-) + 3'-dephospho-CoA(2-) in the intracellular. ATP:pantetheine-4'-phosphate adenylyltransferase (EC 2.7.7.3), encoded by coaD.
- H2O + 3'-dephospho-CoA(2-) <-> 2 H(+) + AMP + D-pantetheine 4'-phosphate in the intracellular. Dephospho-CoA nucleotidohydrolase (EC 3.6.1.9), encoded by coaD.
- H(+) + D-pantetheine 4'-phosphate + ADP <-> pantetheine + ATP in the intracellular. ATP:pantothenate 4'-phosphotransferase (EC 2.7.1.33, 2.7.1.34), encoded by KK9_RS02595.
- H(+) + N-[(R)-4-phosphonatopantothenoyl]-L-cysteinate <-> CO(2) + D-pantetheine 4'-phosphate in the intracellular. N-[(R)-4'-Phosphopantothenoyl]-L-cysteine carboxy-lyase (EC 4.1.1.36), encoded by coaBC.
- H(+) + diphosphate(3-) + AMP + N-[(R)-4-phosphonatopantothenoyl]-L-cysteinate <-> ATP + (R)-4'-phosphopantothenate + L-cysteine zwitterion in the intracellular. (R)-4'-Phosphopantothenate:L-cysteine ligase (EC 6.3.2.5), encoded by coaBC.
- (R)-4'-phosphopantothenate + L-cysteine zwitterion + CTP(3-) <-> H(+) + diphosphate(3-) + CMP + N-[(R)-4-phosphonatopantothenoyl]-L-cysteinate in the intracellular. (R)-4'-Phosphopantothenate:L-cysteine ligase (EC 6.3.2.5), encoded by coaBC.
- H(+) + N-[(R)-4-phosphonatopantothenoyl]-L-cysteinate + ADP <-> ATP + N-[(R)-pantothenoyl]-L-cysteinate in the intracellular. ATP:pantothenate 4'-phosphotransferase (EC 2.7.1.33), encoded by KK9_RS02595.
- H(+) + (R)-4'-phosphopantothenate + ADP <-> ATP + (R)-pantothenate in the intracellular. ATP:pantothenate 4'-phosphotransferase (EC 2.7.1.33), encoded by KK9_RS02595.
- CoA + apo-[acyl-carrier protein] <-> adenosine 3',5'-bisphosphate + holo-[acyl-carrier protein] in the intracellular. CoA:apo-[acyl-carrier-protein] pantetheinephosphotransferase (EC 2.7.8.-, 2.7.8.7), encoded by KK9_RS00050.

Subsystem: Pantothenate and CoA biosynthesis